Carbon metabolism - Corynebacterium kalinowskii
KEGG pathway ckw01200
Organism: Corynebacterium kalinowskii (Prokaryotes > Bacteria > Actinomycetota > Corynebacterium)
The steps and any description are KEGG's general ones. This genome's genes are matched to them by orthology.
Class: Pathway map

[Pentose phosphate pathway (Pentose phosphate cycle) (module M00004, complete in this genome)]
1. beta-D-Glucose 6-phosphate => D-Glucono-1,5-lactone 6-phosphate. beta-D-Glucose 6-phosphate + NADP+ <=> D-Glucono-1,5-lactone 6-phosphate + NADPH + H+ (R02736, EC 1.1.1.363, 1.1.1.49). Catalysed by glucose-6-phosphate 1-dehydrogenase: zwf (CKALI_06020). Alternatively: beta-D-Glucose 6-phosphate + NAD+ <=> D-Glucono-1,5-lactone 6-phosphate + NADH + H+ (R10907, EC 1.1.1.363). Catalysed by glucose-6-phosphate 1-dehydrogenase: zwf.
2. D-Glucono-1,5-lactone 6-phosphate => 6-Phospho-D-gluconate. D-Glucono-1,5-lactone 6-phosphate + H2O <=> 6-Phospho-D-gluconate (R02035, EC 3.1.1.31). Catalysed by 6-phosphogluconolactonase: pgl (CKALI_06030).
3. 6-Phospho-D-gluconate => D-Ribulose 5-phosphate. 6-Phospho-D-gluconate + NADP+ <=> D-Ribulose 5-phosphate + CO2 + NADPH + H+ (R01528, EC 1.1.1.44). Catalysed by 6-phosphogluconate dehydrogenase: gndA (CKALI_05425). Alternatively: 6-Phospho-D-gluconate + NAD+ <=> D-Ribulose 5-phosphate + CO2 + NADH + H+ (R10221, EC 1.1.1.343). Catalysed by 6-phosphogluconate dehydrogenase: gndA.
4. D-Ribulose 5-phosphate <=> D-Xylulose 5-phosphate (R01529, EC 5.1.3.1). Catalysed by ribulose-phosphate 3-epimerase: rpe (CKALI_06105).
5. From the product of step 3: D-Ribulose 5-phosphate <=> D-Ribose 5-phosphate. D-Ribose 5-phosphate <=> D-Ribulose 5-phosphate (R01056, EC 5.3.1.6). Catalysed by ribose 5-phosphate isomerase B: rpiB (CKALI_02895).
6. D-Ribose 5-phosphate + D-Xylulose 5-phosphate <=> Sedoheptulose 7-phosphate + D-Glyceraldehyde 3-phosphate. Sedoheptulose 7-phosphate + D-Glyceraldehyde 3-phosphate <=> D-Ribose 5-phosphate + D-Xylulose 5-phosphate (R01641, EC 2.2.1.1). Catalysed by transketolase: tkt (CKALI_06010).
7. Sedoheptulose 7-phosphate + D-Glyceraldehyde 3-phosphate <=> D-Erythrose 4-phosphate + D-Fructose 6-phosphate (R08575, EC 2.2.1.2). Catalysed by transaldolase: tal (CKALI_06015).
8. D-Erythrose 4-phosphate + D-Xylulose 5-phosphate <=> D-Fructose 6-phosphate + D-Glyceraldehyde 3-phosphate. D-Fructose 6-phosphate + D-Glyceraldehyde 3-phosphate <=> D-Erythrose 4-phosphate + D-Xylulose 5-phosphate (R01067, EC 2.2.1.1). Catalysed by transketolase: tkt.
9. D-Fructose 6-phosphate <=> alpha-D-Glucose 6-phosphate. alpha-D-Glucose 6-phosphate <=> D-Fructose 6-phosphate (R13199, EC 5.3.1.9). Catalysed by glucose-6-phosphate isomerase: pgi (CKALI_08555).
10. alpha-D-Glucose 6-phosphate <=> beta-D-Glucose 6-phosphate (R02739, EC 5.3.1.9). Catalysed by glucose-6-phosphate isomerase: pgi.

[Glycolysis (Embden-Meyerhof pathway), glucose => pyruvate (module M00001, complete in this genome)]
1. alpha-D-Glucose => alpha-D-Glucose 6-phosphate. ATP + alpha-D-Glucose <=> ADP + alpha-D-Glucose 6-phosphate (R01786, EC 2.7.1.2). Catalysed by glucokinase: nagK (CKALI_02640), glkA (CKALI_04090). Alternatively: Polyphosphate + alpha-D-Glucose <=> Polyphosphate + alpha-D-Glucose 6-phosphate (R02189, EC 2.7.1.63). Catalysed by polyphosphate glucokinase: ppgK (CKALI_06615).
2. alpha-D-Glucose 6-phosphate <=> D-Fructose 6-phosphate. Reaction R13199 (pgi), as in step 9 of module M00004.
3. D-Fructose 6-phosphate => D-Fructose 1,6-bisphosphate. ATP + D-Fructose 6-phosphate <=> ADP + D-Fructose 1,6-bisphosphate (R00756, EC 2.7.1.11). Catalysed by ATP-dependent phosphofructokinase / diphosphate-dependent phosphofructokinase: pfkA (CKALI_04755).
4. D-Fructose 1,6-bisphosphate <=> Glycerone phosphate + D-Glyceraldehyde 3-phosphate (R01068, EC 4.1.2.13). Catalysed by fructose-bisphosphate aldolase, class II: fba (CKALI_01480).
5. Glycerone phosphate <=> D-Glyceraldehyde 3-phosphate. D-Glyceraldehyde 3-phosphate <=> Glycerone phosphate (R01015, EC 5.3.1.1). Catalysed by triosephosphate isomerase (TIM): tpiA (CKALI_06045).
6. D-Glyceraldehyde 3-phosphate <=> 3-Phospho-D-glyceroyl phosphate. D-Glyceraldehyde 3-phosphate + Orthophosphate + NAD+ <=> 3-Phospho-D-glyceroyl phosphate + NADH + H+ (R01061, EC 1.2.1.12). Catalysed by glyceraldehyde 3-phosphate dehydrogenase (phosphorylating): gap1 (CKALI_06055), gap2 (CKALI_08155).
7. 3-Phospho-D-glyceroyl phosphate <=> 3-Phospho-D-glycerate. ATP + 3-Phospho-D-glycerate <=> ADP + 3-Phospho-D-glyceroyl phosphate (R01512, EC 2.7.2.3). Catalysed by phosphoglycerate kinase: pgk (CKALI_06050).
8. 3-Phospho-D-glycerate <=> 2-Phospho-D-glycerate. 2-Phospho-D-glycerate <=> 3-Phospho-D-glycerate (R01518, EC 5.4.2.11). Catalysed by 2,3-bisphosphoglycerate-dependent phosphoglycerate mutase: gpmA (CKALI_10565).
9. 2-Phospho-D-glycerate <=> Phosphoenolpyruvate. 2-Phospho-D-glycerate <=> Phosphoenolpyruvate + H2O (R00658, EC 4.2.1.11). Catalysed by enolase 1/2/3: eno (CKALI_08045).
10. Phosphoenolpyruvate => Pyruvate. ATP + Pyruvate <=> ADP + Phosphoenolpyruvate (R00200, EC 2.7.1.40). Catalysed by pyruvate kinase: pyk1 (CKALI_07330), pyk2 (CKALI_11545).

[Citrate cycle (TCA cycle, Krebs cycle) (module M00009, complete in this genome)]
1. Acetyl-CoA + Oxaloacetate <=> Citrate. Citrate + CoA <=> Acetyl-CoA + H2O + Oxaloacetate (R00351, EC 2.3.3.1). Catalysed by citrate synthase: gltA2 (CKALI_08705).
2. Citrate => Isocitrate. Citrate <=> cis-Aconitate + H2O (R01325, EC 4.2.1.3). Catalysed by aconitate hydratase A / 2-methylisocitrate dehydratase: acn (CKALI_05890). Then: Isocitrate <=> cis-Aconitate + H2O (R01900, EC 4.2.1.3). Catalysed by aconitate hydratase A / 2-methylisocitrate dehydratase: acn. Alternatively: Citrate <=> Isocitrate (R01324, EC 4.2.1.3). Catalysed by aconitate hydratase A / 2-methylisocitrate dehydratase: acn.
3. Isocitrate => 2-Oxoglutarate. Isocitrate + NADP+ <=> Oxalosuccinate + NADPH + H+ (R01899, EC 1.1.1.42). Catalysed by isocitrate dehydrogenase: icd (CKALI_09560). Then: Oxalosuccinate <=> 2-Oxoglutarate + CO2 (R00268, EC 1.1.1.42). Catalysed by isocitrate dehydrogenase: icd. Alternatively: Isocitrate + NADP+ <=> 2-Oxoglutarate + CO2 + NADPH + H+ (R00267, EC 1.1.1.42). Catalysed by isocitrate dehydrogenase: icd.
4. 2-Oxoglutarate + Enzyme N6-(lipoyl)lysine => [Dihydrolipoyllysine-residue succinyltransferase] S-succinyldihydrolipoyllysine. 2-Oxoglutarate + Thiamin diphosphate <=> 3-Carboxy-1-hydroxypropyl-ThPP + CO2 (R00621, EC 1.2.4.2). Catalysed by multifunctional 2-oxoglutarate metabolism enzyme: odhA (CKALI_04280). Then: 3-Carboxy-1-hydroxypropyl-ThPP + Enzyme N6-(lipoyl)lysine <=> [Dihydrolipoyllysine-residue succinyltransferase] S-succinyldihydrolipoyllysine + Thiamin diphosphate (R03316, EC 1.2.4.2). Catalysed by multifunctional 2-oxoglutarate metabolism enzyme: odhA. Alternatively: 2-Oxoglutarate + Enzyme N6-(lipoyl)lysine <=> [Dihydrolipoyllysine-residue succinyltransferase] S-succinyldihydrolipoyllysine + CO2 (R01700, EC 1.2.4.2). Catalysed by multifunctional 2-oxoglutarate metabolism enzyme: odhA.
5. [Dihydrolipoyllysine-residue succinyltransferase] S-succinyldihydrolipoyllysine => Succinyl-CoA + Enzyme N6-(dihydrolipoyl)lysine. Succinyl-CoA + Enzyme N6-(dihydrolipoyl)lysine <=> CoA + [Dihydrolipoyllysine-residue succinyltransferase] S-succinyldihydrolipoyllysine (R02570, EC 2.3.1.61). Catalysed by multifunctional 2-oxoglutarate metabolism enzyme: odhA.
6. Enzyme N6-(dihydrolipoyl)lysine => Enzyme N6-(lipoyl)lysine. Enzyme N6-(dihydrolipoyl)lysine + NAD+ <=> Enzyme N6-(lipoyl)lysine + NADH + H+ (R07618, EC 1.8.1.4). Catalysed by dihydrolipoyl dehydrogenase: lpd (CKALI_10660).
7. Succinyl-CoA <=> Succinate. Succinyl-CoA + Acetate <=> Acetyl-CoA + Succinate (R10343, EC 2.8.3.18). Catalysed by succinyl-CoA:acetate CoA-transferase: cat1 (CKALI_00475), cat2 (CKALI_02170).
8. Succinate <=> Fumarate. Quinone + Succinate <=> Hydroquinone + Fumarate (R02164, EC 1.3.5.1). Catalysed by succinate dehydrogenase flavoprotein subunit: frdA (CKALI_10640); succinate dehydrogenase iron-sulfur subunit: frdB (CKALI_10635); succinate dehydrogenase cytochrome b subunit: CKALI_10645.
9. Fumarate <=> (S)-Malate. (S)-Malate <=> Fumarate + H2O (R01082, EC 4.2.1.2). Catalysed by fumarate hydratase, class II: fumC (CKALI_07895).
10. (S)-Malate => Oxaloacetate. (S)-Malate + NAD+ <=> Oxaloacetate + NADH + H+ (R00342, EC 1.1.1.37). Catalysed by malate dehydrogenase: mdh (CKALI_02960). Alternatively: (S)-Malate + Quinone <=> Oxaloacetate + Hydroquinone (R00361, EC 1.1.5.4). Catalysed by malate dehydrogenase (quinone): mqo (CKALI_07050).

[Glyoxylate cycle (module M00012, complete in this genome)]
1. Acetyl-CoA + Oxaloacetate <=> Citrate. Reaction R00351 (gltA2), as in step 1 of module M00009.
2. Citrate => cis-Aconitate. Reaction R01325 (acn), as in step 2 of module M00009.
3. cis-Aconitate => Isocitrate. Reaction R01900 (acn), as in step 2 of module M00009.
4. Isocitrate => Glyoxylate. Isocitrate <=> Succinate + Glyoxylate (R00479, EC 4.1.3.1). Catalysed by isocitrate/methylisocitrate lyase: aceA (CKALI_10045).
5. Acetyl-CoA + Glyoxylate <=> (S)-Malate. (S)-Malate + CoA <=> Acetyl-CoA + H2O + Glyoxylate (R00472, EC 2.3.3.9). Catalysed by malate synthase: glcB (CKALI_10040).
6. (S)-Malate <=> Oxaloacetate. Reaction R00342 (mdh), as in step 10 of module M00009.

[Glycine cleavage system (module M00621, complete in this genome)]
1. Glycine + Lipoylprotein <=> [Protein]-S8-aminomethyldihydrolipoyllysine + CO2 (R03425, EC 1.4.4.2). Catalysed by glycine cleavage system P protein (glycine dehydrogenase): gcvP (CKALI_03990).
2. [Protein]-S8-aminomethyldihydrolipoyllysine + Tetrahydrofolate <=> Dihydrolipoylprotein + 5,10-Methylenetetrahydrofolate + Ammonia (R04125, EC 2.1.2.10). Catalysed by glycine cleavage system T protein (aminomethyltransferase): gcvT (CKALI_03985).
3. Dihydrolipoylprotein => Lipoylprotein. Dihydrolipoylprotein + NAD+ <=> Lipoylprotein + NADH + H+ (R03815, EC 1.8.1.4). Catalysed by dihydrolipoyl dehydrogenase: lpd.
4. From the substrate of step 2: Glycine + Tetrahydrofolate => Ammonia + 5,10-Methylenetetrahydrofolate. Glycine + Tetrahydrofolate + NAD+ <=> 5,10-Methylenetetrahydrofolate + Ammonia + CO2 + NADH + H+ (R01221, EC 1.4.1.27). Catalysed by glycine cleavage system P protein (glycine dehydrogenase): gcvP; dihydrolipoyl dehydrogenase: lpd; glycine cleavage system T protein (aminomethyltransferase): gcvT; glycine cleavage system H protein: gcvH (CKALI_03980).

[Serine biosynthesis, glycerate-3P => serine (module M00020, complete in this genome)]
1. 3-Phospho-D-glycerate => 3-Phosphonooxypyruvate. 3-Phospho-D-glycerate + NAD+ <=> 3-Phosphonooxypyruvate + NADH + H+ (R01513, EC 1.1.1.95). Catalysed by D-3-phosphoglycerate dehydrogenase / 2-oxoglutarate reductase: serA (CKALI_04825).
2. 3-Phosphonooxypyruvate => O-Phospho-L-serine. O-Phospho-L-serine + 2-Oxoglutarate <=> 3-Phosphonooxypyruvate + L-Glutamate (R04173, EC 2.6.1.52). Catalysed by phosphoserine aminotransferase: serC (CKALI_08710).
3. O-Phospho-L-serine => L-Serine. O-Phospho-L-serine + H2O <=> L-Serine + Orthophosphate (R00582, EC 3.1.3.3). Catalysed by phosphoserine phosphatase: serB1 (CKALI_02480).

[Cysteine biosynthesis, serine => cysteine (module M00021, complete in this genome)]
1. L-Serine => O-Acetyl-L-serine. L-Serine + Acetyl-CoA <=> O-Acetyl-L-serine + CoA (R00586, EC 2.3.1.30). Catalysed by serine O-acetyltransferase: cysE (CKALI_02260).
2. O-Acetyl-L-serine + Hydrogen sulfide => L-Cysteine. O-Acetyl-L-serine + Hydrogen sulfide <=> L-Cysteine + Acetate (R00897, EC 2.5.1.47). Catalysed by cysteine synthase: cysK1 (CKALI_02265).

[Phosphate acetyltransferase-acetate kinase pathway, acetyl-CoA => acetate (module M00579, complete in this genome)]
1. Acetyl-CoA <=> Acetyl phosphate. Acetyl-CoA + Orthophosphate <=> CoA + Acetyl phosphate (R00230, EC 2.3.1.8). Catalysed by phosphate acetyltransferase: pta (CKALI_01560).
2. Acetyl phosphate <=> Acetate. ATP + Acetate <=> ADP + Acetyl phosphate (R00315, EC 2.7.2.1). Catalysed by acetate kinase: ackA (CKALI_01565).

[Reductive pentose phosphate cycle (Calvin cycle) (module M00165, partly present)]
1. CO2 + D-Ribulose 1,5-bisphosphate => 3-Phospho-D-glycerate. Reaction R00024. No gene is listed for this step.
2. 3-Phospho-D-glycerate <=> 3-Phospho-D-glyceroyl phosphate. Reaction R01512 (pgk), as in step 7 of module M00001.
3. 3-Phospho-D-glyceroyl phosphate <=> D-Glyceraldehyde 3-phosphate. Reaction R01061 (gap1, gap2), as in step 6 of module M00001.
4. D-Glyceraldehyde 3-phosphate <=> Glycerone phosphate. Reaction R01015 (tpiA), as in step 5 of module M00001.
5. D-Glyceraldehyde 3-phosphate + Glycerone phosphate <=> D-Fructose 1,6-bisphosphate. Reaction R01068 (fba), as in step 4 of module M00001.
6. D-Fructose 1,6-bisphosphate => D-Fructose 6-phosphate. D-Fructose 1,6-bisphosphate + H2O <=> D-Fructose 6-phosphate + Orthophosphate (R00762, EC 3.1.3.11). Catalysed by fructose-1,6-bisphosphatase II: glpX (CKALI_07890).
7. D-Fructose 6-phosphate + D-Glyceraldehyde 3-phosphate <=> D-Erythrose 4-phosphate + D-Xylulose 5-phosphate. Reaction R01067 (tkt), as in step 8 of module M00004.
8. D-Erythrose 4-phosphate + Glycerone phosphate => Sedoheptulose 1,7-bisphosphate. Sedoheptulose 1,7-bisphosphate <=> Glycerone phosphate + D-Erythrose 4-phosphate (R01829, EC 4.1.2.13). Catalysed by fructose-bisphosphate aldolase, class II: fba.
9. From the product of step 7: D-Erythrose 4-phosphate + D-Fructose 6-phosphate <=> Sedoheptulose 7-phosphate + D-Glyceraldehyde 3-phosphate. Reaction R08575 (tal), as in step 7 of module M00004.
10. From the product of step 8: Sedoheptulose 1,7-bisphosphate => Sedoheptulose 7-phosphate. Reaction R01845. No gene is listed for this step.
11. Sedoheptulose 7-phosphate + D-Glyceraldehyde 3-phosphate <=> D-Ribose 5-phosphate + D-Xylulose 5-phosphate. Reaction R01641 (tkt), as in step 6 of module M00004.
12. D-Ribose 5-phosphate <=> D-Ribulose 5-phosphate. Reaction R01056 (rpiB), as in step 5 of module M00004.
13. From the product of step 11: D-Xylulose 5-phosphate <=> D-Ribulose 5-phosphate. Reaction R01529 (rpe), as in step 4 of module M00004.
14. D-Ribulose 5-phosphate => D-Ribulose 1,5-bisphosphate. Reaction R01523. No gene is listed for this step.

[Propanoyl-CoA metabolism, propanoyl-CoA => succinyl-CoA (module M00741, partly present)]
1. Propanoyl-CoA => (S)-Methylmalonyl-CoA. ATP + Propanoyl-CoA + HCO3- <=> ADP + Orthophosphate + (S)-Methylmalonyl-CoA (R01859, EC 6.4.1.3). Catalysed by acetyl-CoA/propionyl-CoA/long-chain acyl-CoA carboxylase, biotin carboxylase, biotin carboxyl carrier protein: accC (CKALI_09425); propionyl-CoA/long-chain acyl-CoA carboxylase carboxyl transferase subunit: accD3 (CKALI_09375), accD4 (CKALI_09380).
2. (S)-Methylmalonyl-CoA => (R)-Methylmalonyl-CoA. (R)-Methylmalonyl-CoA <=> (S)-Methylmalonyl-CoA (R02765, EC 5.1.99.1). Catalysed by methylmalonyl-CoA/ethylmalonyl-CoA epimerase: CKALI_04560.
3. (R)-Methylmalonyl-CoA <=> Succinyl-CoA (R00833, EC 5.4.99.2). Catalysed by methylmalonyl-CoA mutase: mutB (CKALI_05835), mutA (CKALI_05840).

[Further reactions]
Acetyl-CoA => Malonyl-CoA. ATP + Acetyl-CoA + HCO3- <=> ADP + Orthophosphate + Malonyl-CoA (R00742, EC 6.4.1.2). Catalysed by acetyl-CoA/propionyl-CoA/long-chain acyl-CoA carboxylase, biotin carboxylase, biotin carboxyl carrier protein: accC.
Crotonoyl-CoA <=> (S)-3-Hydroxybutanoyl-CoA. (S)-3-Hydroxybutanoyl-CoA <=> Crotonoyl-CoA + H2O (R03026, EC 4.2.1.150). Catalysed by short-chain-enoyl-CoA hydratase: paaF (CKALI_11915).
Acetoacetyl-CoA <=> Acetyl-CoA. 2 Acetyl-CoA <=> CoA + Acetoacetyl-CoA (R00238, EC 2.3.1.9). Catalysed by acetyl-CoA C-acetyltransferase: CKALI_01220.
(2S)-Ethylmalonyl-CoA <=> (2R)-Ethylmalonyl-CoA (R09979, EC 5.1.99.1). Catalysed by methylmalonyl-CoA/ethylmalonyl-CoA epimerase: CKALI_04560.
Pyruvate => Oxaloacetate. ATP + Pyruvate + HCO3- <=> ADP + Orthophosphate + Oxaloacetate (R00344, EC 6.4.1.1). Catalysed by pyruvate carboxylase: cfiB (CKALI_09455).
Hydrogen peroxide => Oxygen. 2 Hydrogen peroxide <=> Oxygen + 2 H2O (R00009, EC 1.11.1.6). Catalysed by catalase: katA (CKALI_10960).
Glycine => L-Serine. 5,10-Methylenetetrahydrofolate + Glycine + H2O <=> Tetrahydrofolate + L-Serine (R00945, EC 2.1.2.1). Catalysed by glycine hydroxymethyltransferase: glyA1 (CKALI_07970).
(S)-Malate <=> Pyruvate. (S)-Malate + NAD+ <=> Pyruvate + CO2 + NADH + H+ (R00214, EC 1.1.1.38). Catalysed by malate dehydrogenase (oxaloacetate-decarboxylating): CKALI_08695.
Acetate => Acetyl-CoA. ATP + Acetate + CoA <=> AMP + Diphosphate + Acetyl-CoA (R00235, EC 6.2.1.1). Catalysed by acetyl-CoA synthetase: acsA (CKALI_01240).
Formate + Tetrahydrofolate => 10-Formyltetrahydrofolate. Tetrahydrofolate + Formate + ATP <=> ADP + Orthophosphate + 10-Formyltetrahydrofolate (R00943, EC 6.3.4.3). Catalysed by formate--tetrahydrofolate ligase: fhs (CKALI_05720).
10-Formyltetrahydrofolate => 5,10-Methenyltetrahydrofolate. 5,10-Methenyltetrahydrofolate + H2O <=> 10-Formyltetrahydrofolate + H+ (R01655, EC 3.5.4.9). Catalysed by methylenetetrahydrofolate dehydrogenase (NADP+) / methenyltetrahydrofolate cyclohydrolase: folD (CKALI_09620).
5,10-Methenyltetrahydrofolate => 5,10-Methylenetetrahydrofolate. 5,10-Methylenetetrahydrofolate + NADP+ <=> 5,10-Methenyltetrahydrofolate + NADPH (R01220, EC 1.5.1.5). Catalysed by methylenetetrahydrofolate dehydrogenase (NADP+) / methenyltetrahydrofolate cyclohydrolase: folD.
5,10-Methylenetetrahydrofolate => 5-Methyltetrahydrofolate. 5-Methyltetrahydrofolate + NAD+ <=> 5,10-Methylenetetrahydrofolate + NADH + H+ (R07168, EC 1.5.1.54). Catalysed by methylenetetrahydrofolate reductase (NADH): metF (CKALI_04140).
3-Oxopropanoate => Acetyl-CoA. 3-Oxopropanoate + CoA + NAD+ <=> Acetyl-CoA + CO2 + NADH + H+ (R00705, EC 1.2.1.18, 1.2.1.27). Catalysed by malonate-semialdehyde dehydrogenase (acetylating) / methylmalonate-semialdehyde dehydrogenase: iolA (CKALI_03225), mmsA (CKALI_10035).
3-Oxopropanoate => Acetyl-CoA. 3-Oxopropanoate + CoA + NADP+ <=> Acetyl-CoA + CO2 + NADPH + H+ (R00706, EC 1.2.1.18). Catalysed by malonate-semialdehyde dehydrogenase (acetylating) / methylmalonate-semialdehyde dehydrogenase: iolA, mmsA.
D-Ribose 5-phosphate <=> 5-Phospho-alpha-D-ribose 1-diphosphate. ATP + D-Ribose 5-phosphate <=> AMP + 5-Phospho-alpha-D-ribose 1-diphosphate (R01049, EC 2.7.6.1). Catalysed by ribose-phosphate pyrophosphokinase: prs (CKALI_08120).
(Z)-But-2-ene-1,2,3-tricarboxylate <=> (2S,3R)-3-Hydroxybutane-1,2,3-tricarboxylate. (2S,3R)-3-Hydroxybutane-1,2,3-tricarboxylate <=> (Z)-But-2-ene-1,2,3-tricarboxylate + H2O (R04425, EC 4.2.1.99). Catalysed by aconitate hydratase A / 2-methylisocitrate dehydratase: acn.
Pyruvate => Acetyl-CoA. Pyruvate + CoA + NAD+ <=> Acetyl-CoA + CO2 + NADH + H+ (R00209, EC 1.2.1.104). Catalysed by pyruvate dehydrogenase E1 component: aceE (CKALI_03790); dihydrolipoyl dehydrogenase: lpd; pyruvate dehydrogenase E2 component (dihydrolipoyllysine-residue acetyltransferase): aceF (CKALI_03995).
(S)-3-Hydroxybutanoyl-CoA <=> Acetoacetyl-CoA. (S)-3-Hydroxybutanoyl-CoA + NADP+ <=> Acetoacetyl-CoA + NADPH + H+ (R01976, EC 1.1.1.157). Catalysed by 3-hydroxybutyryl-CoA dehydrogenase: mmgB (CKALI_11920).
2-Oxoglutarate => Succinyl-CoA. 2-Oxoglutarate + CoA + NAD+ <=> Succinyl-CoA + CO2 + NADH + H+ (R08549, EC 1.2.1.105). Catalysed by dihydrolipoyl dehydrogenase: lpd; multifunctional 2-oxoglutarate metabolism enzyme: odhA.
alpha-D-Glucose 6-phosphate <=> beta-D-Fructose 6-phosphate (R02740, EC 5.3.1.9). Catalysed by glucose-6-phosphate isomerase: pgi.
L-Serine => Ammonia + Pyruvate. L-Serine <=> Pyruvate + Ammonia (R00220, EC 4.3.1.17, 4.3.1.19). Catalysed by L-serine dehydratase: sdaB (CKALI_06310); threonine dehydratase: ilvA (CKALI_07500).

[Modules complete in this genome]
Serine biosynthesis, glycerate-3P => serine (M00020)
Cysteine biosynthesis, serine => cysteine (M00021)
Citrate cycle, first carbon oxidation, oxaloacetate => 2-oxoglutarate (M00010)
Citrate cycle, second carbon oxidation, 2-oxoglutarate => oxaloacetate (M00011)
Glyoxylate cycle (M00012)
Glycolysis, core module involving three-carbon compounds (M00002)
Pentose phosphate pathway (Pentose phosphate cycle) (M00004)
PRPP biosynthesis, ribose-5P => PRPP (M00005)
Pentose phosphate pathway, oxidative phase, glucose-6P => ribulose-5P (M00006)
Glycolysis (Embden-Meyerhof pathway), glucose => pyruvate (M00001)
Pentose phosphate pathway, non-oxidative phase, fructose-6P => ribose-5P (M00007)
Citrate cycle (TCA cycle, Krebs cycle) (M00009)
Glycine cleavage system (M00621)
Phosphate acetyltransferase-acetate kinase pathway, acetyl-CoA => acetate (M00579)
Pyruvate oxidation, pyruvate => acetyl-CoA (M00307)
